De Novo Triacylglycerol Biosynthesis TG(18:0/14:0/24:1(15Z)) (SMP0018251, PW019126)

Organism: Homo sapiens
Category: Metabolite Pathway / Metabolic

Steps:
1. NADH + Dihydroxyacetone phosphate + Hydrogen Ion => NAD + Glycerol 3-phosphate; catalysed by Glycerol-3-phosphate dehydrogenase [NAD(+)], cytoplasmic (GPD1)
2. Stearoyl-CoA + Glycerol 3-phosphate => Coenzyme A + LPA(18:0/0:0); catalysed by Glycerol-3-phosphate acyltransferase 1, mitochondrial (GPAM)
3. LPA(18:0/0:0) + Tetradecanoyl-CoA => Coenzyme A + PA(18:0/14:0); catalysed by 1-acyl-sn-glycerol-3-phosphate acyltransferase alpha (AGPAT1)
4. Water + PA(18:0/14:0) => DG(18:0/14:0/0:0) + Phosphate; catalysed by Phosphatidate phosphatase LPIN1 (LPIN1)
5. Nervonoyl-CoA + DG(18:0/14:0/0:0) => Coenzyme A + TG(18:0/14:0/24:1(15Z)); catalysed by Diacylglycerol O-acyltransferase 1 (DGAT1)

Linked pathways:
Glycolysis via Dihydroxyacetone phosphate

Proteins:
Glycerol-3-phosphate acyltransferase 1, mitochondrial (GPAM, Q9HCL2); Glycerol-3-phosphate dehydrogenase [NAD(+)], cytoplasmic (GPD1, P21695); 1-acyl-sn-glycerol-3-phosphate acyltransferase alpha (AGPAT1, Q99943); Diacylglycerol O-acyltransferase 1 (DGAT1, O75907); Phosphatidate phosphatase LPIN1 (LPIN1, Q14693)

Metabolites:
Coenzyme A; DG(18:0/14:0/0:0); Dihydroxyacetone phosphate; Glycerol 3-phosphate; Hydrogen Ion; LPA(18:0/0:0); NAD; NADH; Nervonoyl-CoA; PA(18:0/14:0); Phosphate; Stearoyl-CoA; TG(18:0/14:0/24:1(15Z)); Tetradecanoyl-CoA; Water

Summary:
A triglyceride (TG, triacylglycerol, TAG, or triacylglyceride) is an ester derived from glycerol and three fatty acids. Triglycerides are the main constituents of body fat in humans and other animals, as well as vegetable fat. They are also present in the blood to enable the bidirectional transference of adipose fat and blood glucose from the liver, and are a major component of human skin oils. (Wikipedia) De novo biosynthesis of triglycerides is also known as the phosphatidic acid pathway, and it is mainly associated with the liver and adipose tissue. All membrane-localized enzymes are coloured dark green in the image. First, dihydroxyacetone phosphate (or glycerone phosphate) from glycolysis is used by the cytosolic enzyme glycerol-3-phosphate dehydrogenase [NAD(+)] to synthesize sn-glycerol 3-phosphate. Second, the mitochondrial outer membrane enzyme glycerol-3-phosphate acyltransferase esterifies an acyl-group to the sn-1 position of sn-glycerol 3-phosphate to form 1-acyl-sn-glycerol 3-phosphate (lysophosphatidic acid or LPA). The next three steps are localized to the endoplasmic reticulum membrane. The enzyme 1-acyl-sn-glycerol-3-phosphate acyltransferase converts LPA into phosphatidic acid (1,2-diacyl-sn-glycerol 3-phosphate) by esterifying an acyl-group to the sn-2 position of the glycerol backbone. Next, magnesium-dependent phosphatidate phosphatase catalyzes the conversion of phosphatidic acid into diacylglycerol. Last, the enzyme diacylglycerol O-acyltransferase synthesizes triacylglycerol from diacylglycerol and a fatty acyl-CoA.

References:
PMID 18238778, PMID 21873652, PMID 16214399, PMID 8944226, PMID 24549054, PMID 7772607, PMID 14702039, PMID 17974005